One subsystem of AP022324 (sDiegoMart/coralme), a genome-scale metabolic model of an organism or community that the file does not name: 4 reactions and 4 genes.
The model file names no subsystems; reactions are grouped by the subsystem or pathway that their identifiers have in BiGG, VMH, KEGG or MetaCyc, so a group may be only a fragment of its pathway.

reaction | equation | compartment | EC | gene rule | PMID
Glycerate kinase | ATP + (R)-Glycerate => ADP + H+ + 3-Phospho-D-glycerate | cytosol | 2.7.1.31 | G_PA14_50760 | -
Glycolate dehydrogenase (NAD) | H+ + Nicotinamide adenine dinucleotide - reduced + Glyoxylate => Nicotinamide adenine dinucleotide + Glycolate | cytosol | 1.1.1.26, 1.1.1.29, 1.1.1.79 | G_PA14_61210 | -
Glycolate dehydrogenase (NADP) | H+ + Nicotinamide adenine dinucleotide phosphate - reduced + Glyoxylate => Nicotinamide adenine dinucleotide phosphate + Glycolate | cytosol | 1.1.1.79, 1.1.1.81 | G_PA14_45030 | -
Glyoxalate carboligase | H+ + 2 Glyoxylate => CO2 + 2-Hydroxy-3-oxopropanoate | cytosol | 4.1.1.47 | G_PA14_45000 | -

Genes: G_PA14_50760, G_PA14_61210, G_PA14_45030, G_PA14_45000

Subsystem: Glyoxylate Metabolism